Pathway: Carbon metabolism - Prochlorococcus sp. MIT 0801
KEGG pathway prm01200
Organism: Prochlorococcus sp. MIT 0801 (Prokaryotes > Bacteria > Cyanobacteriota > Prochlorococcus)
The steps and any description are KEGG's general ones. This genome's genes are matched to them by orthology.
Class: Pathway map

Carbon metabolism is the most basic aspect of life. This map presents an overall view of central carbon metabolism, where the number of carbons is shown for each compound denoted by a circle, excluding a cofactor (CoA, CoM, THF, or THMPT) that is replaced by an asterisk. The map contains carbon utilization pathways of glycolysis (map00010), pentose phosphate pathway (map00030), and citrate cycle (map00020), and six known carbon fixation pathways (map00710 and map00720) as well as some pathways of methane metabolism (map00680). The six carbon fixation pathways are: (1) reductive pentose phosphate cycle (Calvin cycle) in plants and cyanobacteria that perform oxygenic photosynthesis, (2) reductive citrate cycle in photosynthetic green sulfur bacteria and some chemolithoautotrophs, (3) 3-hydroxypropionate bi-cycle in photosynthetic green nonsulfur bacteria, two variants of 4-hydroxybutyrate pathways in Crenarchaeota called (4) hydroxypropionate-hydroxybutyrate cycle and (5) dicarboxylate-hydroxybutyrate cycle, and (6) reductive acetyl-CoA pathway in methanogenic bacteria.

Reductive pentose phosphate cycle (Calvin cycle) (module M00165, complete in this genome)
1) CO2 + D-Ribulose 1,5-bisphosphate => 3-Phospho-D-glycerate. D-Ribulose 1,5-bisphosphate + CO2 + H2O <=> 2 3-Phospho-D-glycerate (R00024, EC 4.1.1.39). Catalysed by ribulose-bisphosphate carboxylase large chain: EW15_0646; ribulose-bisphosphate carboxylase small chain: EW15_0647.
2) 3-Phospho-D-glycerate <=> 3-Phospho-D-glyceroyl phosphate. ATP + 3-Phospho-D-glycerate <=> ADP + 3-Phospho-D-glyceroyl phosphate (R01512, EC 2.7.2.3). Catalysed by phosphoglycerate kinase: EW15_0284.
3) 3-Phospho-D-glyceroyl phosphate <=> D-Glyceraldehyde 3-phosphate. D-Glyceraldehyde 3-phosphate + Orthophosphate + NAD+ <=> 3-Phospho-D-glyceroyl phosphate + NADH + H+ (R01061, EC 1.2.1.59). Catalysed by glyceraldehyde-3-phosphate dehydrogenase (NAD(P)+) (phosphorylating): EW15_0024. Alternatively: D-Glyceraldehyde 3-phosphate + Orthophosphate + NADP+ <=> 3-Phospho-D-glyceroyl phosphate + NADPH + H+ (R01063, EC 1.2.1.59). Catalysed by glyceraldehyde-3-phosphate dehydrogenase (NAD(P)+) (phosphorylating): EW15_0024.
4) D-Glyceraldehyde 3-phosphate <=> Glycerone phosphate (R01015, EC 5.3.1.1). Catalysed by triosephosphate isomerase (TIM): EW15_1080.
5) D-Glyceraldehyde 3-phosphate + Glycerone phosphate <=> D-Fructose 1,6-bisphosphate. D-Fructose 1,6-bisphosphate <=> Glycerone phosphate + D-Glyceraldehyde 3-phosphate (R01068, EC 4.1.2.13). Catalysed by fructose-bisphosphate aldolase, class I: EW15_0871.
6) D-Fructose 1,6-bisphosphate => D-Fructose 6-phosphate. D-Fructose 1,6-bisphosphate + H2O <=> D-Fructose 6-phosphate + Orthophosphate (R00762, EC 3.1.3.11). Catalysed by fructose-1,6-bisphosphatase II / sedoheptulose-1,7-bisphosphatase: EW15_0854.
7) D-Fructose 6-phosphate + D-Glyceraldehyde 3-phosphate <=> D-Erythrose 4-phosphate + D-Xylulose 5-phosphate (R01067, EC 2.2.1.1). Catalysed by transketolase: EW15_2133.
8) D-Erythrose 4-phosphate + Glycerone phosphate => Sedoheptulose 1,7-bisphosphate. Sedoheptulose 1,7-bisphosphate <=> Glycerone phosphate + D-Erythrose 4-phosphate (R01829, EC 4.1.2.13). Catalysed by fructose-bisphosphate aldolase, class I: EW15_0871.
9) From the product of step 7: D-Erythrose 4-phosphate + D-Fructose 6-phosphate <=> Sedoheptulose 7-phosphate + D-Glyceraldehyde 3-phosphate. Sedoheptulose 7-phosphate + D-Glyceraldehyde 3-phosphate <=> D-Erythrose 4-phosphate + D-Fructose 6-phosphate (R08575, EC 2.2.1.2). Catalysed by transaldolase: EW15_0617.
10) From the product of step 8: Sedoheptulose 1,7-bisphosphate => Sedoheptulose 7-phosphate. Sedoheptulose 1,7-bisphosphate + H2O <=> Sedoheptulose 7-phosphate + Orthophosphate (R01845, EC 3.1.3.11, 3.1.3.37). Catalysed by fructose-1,6-bisphosphatase II / sedoheptulose-1,7-bisphosphatase: EW15_0854.
11) Sedoheptulose 7-phosphate + D-Glyceraldehyde 3-phosphate <=> D-Ribose 5-phosphate + D-Xylulose 5-phosphate (R01641, EC 2.2.1.1). Catalysed by transketolase: EW15_2133.
12) D-Ribose 5-phosphate <=> D-Ribulose 5-phosphate (R01056, EC 5.3.1.6). Catalysed by ribose 5-phosphate isomerase A: EW15_1943.
13) From the product of step 11: D-Xylulose 5-phosphate <=> D-Ribulose 5-phosphate. D-Ribulose 5-phosphate <=> D-Xylulose 5-phosphate (R01529, EC 5.1.3.1). Catalysed by ribulose-phosphate 3-epimerase: EW15_0853.
14) D-Ribulose 5-phosphate => D-Ribulose 1,5-bisphosphate. ATP + D-Ribulose 5-phosphate <=> ADP + D-Ribulose 1,5-bisphosphate (R01523, EC 2.7.1.19). Catalysed by phosphoribulokinase: EW15_0876.

Pentose phosphate pathway (Pentose phosphate cycle) (module M00004, complete in this genome)
1) beta-D-Glucose 6-phosphate => D-Glucono-1,5-lactone 6-phosphate. beta-D-Glucose 6-phosphate + NADP+ <=> D-Glucono-1,5-lactone 6-phosphate + NADPH + H+ (R02736, EC 1.1.1.363, 1.1.1.49). Catalysed by glucose-6-phosphate 1-dehydrogenase: EW15_1570. Alternatively: beta-D-Glucose 6-phosphate + NAD+ <=> D-Glucono-1,5-lactone 6-phosphate + NADH + H+ (R10907, EC 1.1.1.363). Catalysed by glucose-6-phosphate 1-dehydrogenase: EW15_1570.
2) D-Glucono-1,5-lactone 6-phosphate => 6-Phospho-D-gluconate. D-Glucono-1,5-lactone 6-phosphate + H2O <=> 6-Phospho-D-gluconate (R02035, EC 3.1.1.31). Catalysed by 6-phosphogluconolactonase: EW15_0859.
3) 6-Phospho-D-gluconate => D-Ribulose 5-phosphate. 6-Phospho-D-gluconate + NADP+ <=> D-Ribulose 5-phosphate + CO2 + NADPH + H+ (R01528, EC 1.1.1.44). Catalysed by 6-phosphogluconate dehydrogenase: EW15_0858. Alternatively: 6-Phospho-D-gluconate + NAD+ <=> D-Ribulose 5-phosphate + CO2 + NADH + H+ (R10221, EC 1.1.1.343). Catalysed by 6-phosphogluconate dehydrogenase: EW15_0858.
4) D-Ribulose 5-phosphate <=> D-Xylulose 5-phosphate. Reaction R01529 (EW15_0853), as in step 13 of module M00165.
5) From the product of step 3: D-Ribulose 5-phosphate <=> D-Ribose 5-phosphate. Reaction R01056 (EW15_1943), as in step 12 of module M00165.
6) D-Ribose 5-phosphate + D-Xylulose 5-phosphate <=> Sedoheptulose 7-phosphate + D-Glyceraldehyde 3-phosphate. Reaction R01641 (EW15_2133), as in step 11 of module M00165.
7) Sedoheptulose 7-phosphate + D-Glyceraldehyde 3-phosphate <=> D-Erythrose 4-phosphate + D-Fructose 6-phosphate. Reaction R08575 (EW15_0617), as in step 9 of module M00165.
8) D-Erythrose 4-phosphate + D-Xylulose 5-phosphate <=> D-Fructose 6-phosphate + D-Glyceraldehyde 3-phosphate. Reaction R01067 (EW15_2133), as in step 7 of module M00165.
9) D-Fructose 6-phosphate <=> alpha-D-Glucose 6-phosphate. alpha-D-Glucose 6-phosphate <=> D-Fructose 6-phosphate (R13199, EC 5.3.1.9). Catalysed by glucose-6-phosphate isomerase: EW15_1009.
10) alpha-D-Glucose 6-phosphate <=> beta-D-Glucose 6-phosphate (R02739, EC 5.3.1.9). Catalysed by glucose-6-phosphate isomerase: EW15_1009.

Glycolysis, core module involving three-carbon compounds (module M00002, complete in this genome)
1) Glycerone phosphate <=> D-Glyceraldehyde 3-phosphate. Reaction R01015 (EW15_1080), as in step 4 of module M00165.
2) D-Glyceraldehyde 3-phosphate <=> 3-Phospho-D-glyceroyl phosphate. Reaction R01061 (EW15_0024), as in step 3 of module M00165. Alternatively: Reaction R01063 (EW15_0024), as in step 3 of module M00165.
3) 3-Phospho-D-glyceroyl phosphate <=> 3-Phospho-D-glycerate. Reaction R01512 (EW15_0284), as in step 2 of module M00165.
4) 3-Phospho-D-glycerate <=> 2-Phospho-D-glycerate. 2-Phospho-D-glycerate <=> 3-Phospho-D-glycerate (R01518, EC 5.4.2.12). Catalysed by 2,3-bisphosphoglycerate-independent phosphoglycerate mutase: EW15_1886.
5) 2-Phospho-D-glycerate <=> Phosphoenolpyruvate. 2-Phospho-D-glycerate <=> Phosphoenolpyruvate + H2O (R00658, EC 4.2.1.11). Catalysed by enolase 1/2/3: EW15_0297.
6) Phosphoenolpyruvate => Pyruvate. ATP + Pyruvate <=> ADP + Phosphoenolpyruvate (R00200, EC 2.7.1.40). Catalysed by pyruvate kinase: EW15_0983.

Glycine cleavage system (module M00621, complete in this genome)
1) Glycine + Lipoylprotein <=> [Protein]-S8-aminomethyldihydrolipoyllysine + CO2 (R03425, EC 1.4.4.2). Catalysed by glycine cleavage system P protein (glycine dehydrogenase): EW15_2223.
2) [Protein]-S8-aminomethyldihydrolipoyllysine + Tetrahydrofolate <=> Dihydrolipoylprotein + 5,10-Methylenetetrahydrofolate + Ammonia (R04125, EC 2.1.2.10). Catalysed by glycine cleavage system T protein (aminomethyltransferase): EW15_2246.
3) Dihydrolipoylprotein => Lipoylprotein. Dihydrolipoylprotein + NAD+ <=> Lipoylprotein + NADH + H+ (R03815, EC 1.8.1.4). Catalysed by dihydrolipoyl dehydrogenase: EW15_1775.
4) From the substrate of step 2: Glycine + Tetrahydrofolate => Ammonia + 5,10-Methylenetetrahydrofolate. Glycine + Tetrahydrofolate + NAD+ <=> 5,10-Methylenetetrahydrofolate + Ammonia + CO2 + NADH + H+ (R01221, EC 1.4.1.27). Catalysed by glycine cleavage system P protein (glycine dehydrogenase): EW15_2223; dihydrolipoyl dehydrogenase: EW15_1775; glycine cleavage system T protein (aminomethyltransferase): EW15_2246; glycine cleavage system H protein: EW15_2224.

Citrate cycle, first carbon oxidation, oxaloacetate => 2-oxoglutarate (module M00010, complete in this genome)
1) Oxaloacetate + Acetyl-CoA <=> Citrate. Citrate + CoA <=> Acetyl-CoA + H2O + Oxaloacetate (R00351, EC 2.3.3.5). Catalysed by 2-methylcitrate synthase: EW15_0249.
2) Citrate => Isocitrate. Citrate <=> cis-Aconitate + H2O (R01325, EC 4.2.1.3). Catalysed by aconitate hydratase 2 / 2-methylisocitrate dehydratase: EW15_2267. Then: Isocitrate <=> cis-Aconitate + H2O (R01900, EC 4.2.1.3). Catalysed by aconitate hydratase 2 / 2-methylisocitrate dehydratase: EW15_2267. Alternatively: Citrate <=> Isocitrate (R01324, EC 4.2.1.3). Catalysed by aconitate hydratase 2 / 2-methylisocitrate dehydratase: EW15_2267.
3) Isocitrate => 2-Oxoglutarate. Isocitrate + NADP+ <=> Oxalosuccinate + NADPH + H+ (R01899, EC 1.1.1.42). Catalysed by isocitrate dehydrogenase: EW15_2116. Then: Oxalosuccinate <=> 2-Oxoglutarate + CO2 (R00268, EC 1.1.1.42). Catalysed by isocitrate dehydrogenase: EW15_2116. Alternatively: Isocitrate + NADP+ <=> 2-Oxoglutarate + CO2 + NADPH + H+ (R00267, EC 1.1.1.42). Catalysed by isocitrate dehydrogenase: EW15_2116.

Cysteine biosynthesis, serine => cysteine (module M00021, complete in this genome)
1) L-Serine => O-Acetyl-L-serine. L-Serine + Acetyl-CoA <=> O-Acetyl-L-serine + CoA (R00586, EC 2.3.1.30). Catalysed by serine O-acetyltransferase: EW15_2163.
2) O-Acetyl-L-serine + Hydrogen sulfide => L-Cysteine. O-Acetyl-L-serine + Hydrogen sulfide <=> L-Cysteine + Acetate (R00897, EC 2.5.1.47). Catalysed by cysteine synthase: EW15_0210, EW15_0472.

Photorespiration (module M00532, partly present)
1) D-Ribulose 1,5-bisphosphate => 2-Phosphoglycolate + 3-Phospho-D-glycerate. D-Ribulose 1,5-bisphosphate + Oxygen <=> 3-Phospho-D-glycerate + 2-Phosphoglycolate (R03140, EC 4.1.1.39). Catalysed by ribulose-bisphosphate carboxylase large chain: EW15_0646; ribulose-bisphosphate carboxylase small chain: EW15_0647.
2) 2-Phosphoglycolate => Glycolate. Reaction R01334. No gene is listed for this step.
3) Glycolate + Oxygen => Glyoxylate + Hydrogen peroxide. Reaction R00475. No gene is listed for this step.
4) Hydrogen peroxide => Oxygen. Reaction R00009. No gene is listed for this step.
5) From the product of step 3: Glyoxylate + L-Glutamate => 2-Oxoglutarate + Glycine. Glycine + 2-Oxoglutarate <=> Glyoxylate + L-Glutamate (R00372, EC 2.6.1.44). Catalysed by alanine-glyoxylate transaminase / serine-glyoxylate transaminase / serine-pyruvate transaminase: EW15_0824.
- Alternative to step 5: Glyoxylate => Glycine. L-Alanine + Glyoxylate <=> Pyruvate + Glycine (R00369, EC 2.6.1.44). Catalysed by alanine-glyoxylate transaminase / serine-glyoxylate transaminase / serine-pyruvate transaminase: EW15_0824.
6) Glycine => L-Serine. 5,10-Methylenetetrahydrofolate + Glycine + H2O <=> Tetrahydrofolate + L-Serine (R00945, EC 2.1.2.1). Catalysed by glycine hydroxymethyltransferase: EW15_0351.
7) L-Serine + Glyoxylate <=> Hydroxypyruvate + Glycine (R00588, EC 2.6.1.45). Catalysed by alanine-glyoxylate transaminase / serine-glyoxylate transaminase / serine-pyruvate transaminase: EW15_0824.
8) Hydroxypyruvate => D-Glycerate. Reaction R01388 or R01392. No gene is listed for this step.
9) D-Glycerate => 3-Phospho-D-glycerate. ATP + D-Glycerate <=> ADP + 3-Phospho-D-glycerate (R01514, EC 2.7.1.31). Catalysed by D-glycerate 3-kinase: EW15_0933.
10) From the product of step 7: Glycine => Ammonia. Reaction R01221 (EW15_2223, EW15_1775, EW15_2246, EW15_2224), as in step 4 of module M00621.

Further reactions
- Acetyl-CoA => Malonyl-CoA. ATP + Acetyl-CoA + HCO3- <=> ADP + Orthophosphate + Malonyl-CoA (R00742, EC 6.4.1.2). Catalysed by acetyl-CoA carboxylase, biotin carboxylase subunit: EW15_0140; acetyl-CoA carboxylase carboxyl transferase subunit alpha: EW15_0631; acetyl-CoA carboxylase carboxyl transferase subunit beta: EW15_0875; acetyl-CoA carboxylase biotin carboxyl carrier protein: EW15_0028.
- Fumarate <=> (S)-Malate. (S)-Malate <=> Fumarate + H2O (R01082, EC 4.2.1.2). Catalysed by fumarate hydratase, class II: EW15_1919.
- Phosphoenolpyruvate => Oxaloacetate. Orthophosphate + Oxaloacetate <=> H2O + Phosphoenolpyruvate + CO2 (R00345, EC 4.1.1.31). Catalysed by phosphoenolpyruvate carboxylase: EW15_2094.
- alpha-D-Glucose => alpha-D-Glucose 6-phosphate. ATP + alpha-D-Glucose <=> ADP + alpha-D-Glucose 6-phosphate (R01786, EC 2.7.1.2). Catalysed by glucokinase: EW15_0693.
- Acetate => Acetyl-CoA. ATP + Acetate + CoA <=> AMP + Diphosphate + Acetyl-CoA (R00235, EC 6.2.1.1). Catalysed by acetyl-CoA synthetase: EW15_0720.
- 10-Formyltetrahydrofolate => 5,10-Methenyltetrahydrofolate. 5,10-Methenyltetrahydrofolate + H2O <=> 10-Formyltetrahydrofolate + H+ (R01655, EC 3.5.4.9). Catalysed by methylenetetrahydrofolate dehydrogenase (NADP+) / methenyltetrahydrofolate cyclohydrolase: EW15_1576.
- 5,10-Methenyltetrahydrofolate => 5,10-Methylenetetrahydrofolate. 5,10-Methylenetetrahydrofolate + NADP+ <=> 5,10-Methenyltetrahydrofolate + NADPH (R01220, EC 1.5.1.5). Catalysed by methylenetetrahydrofolate dehydrogenase (NADP+) / methenyltetrahydrofolate cyclohydrolase: EW15_1576.
- 5,10-Methylenetetrahydrofolate => 5-Methyltetrahydrofolate. 5-Methyltetrahydrofolate + NAD+ <=> 5,10-Methylenetetrahydrofolate + NADH + H+ (R07168, EC 1.5.1.54). Catalysed by methylenetetrahydrofolate reductase (NADH): EW15_0240.
- 2-Dehydro-3-deoxy-6-phospho-D-gluconate <=> D-Glyceraldehyde 3-phosphate + Pyruvate (R05605, EC 4.1.2.14). Catalysed by 2-dehydro-3-deoxyphosphogluconate aldolase / (4S)-4-hydroxy-2-oxoglutarate aldolase: EW15_0318.
- 3-Phospho-D-glycerate => 3-Phosphonooxypyruvate. 3-Phospho-D-glycerate + NAD+ <=> 3-Phosphonooxypyruvate + NADH + H+ (R01513, EC 1.1.1.95). Catalysed by D-3-phosphoglycerate dehydrogenase / 2-oxoglutarate reductase: EW15_1839.
- D-Ribose 5-phosphate <=> 5-Phospho-alpha-D-ribose 1-diphosphate. ATP + D-Ribose 5-phosphate <=> AMP + 5-Phospho-alpha-D-ribose 1-diphosphate (R01049, EC 2.7.6.1). Catalysed by ribose-phosphate pyrophosphokinase: EW15_1564.
- (S)-Malate => Oxaloacetate. (S)-Malate + Quinone <=> Oxaloacetate + Hydroquinone (R00361, EC 1.1.5.4). Catalysed by malate dehydrogenase (quinone): EW15_0502.
- (Z)-But-2-ene-1,2,3-tricarboxylate <=> (2S,3R)-3-Hydroxybutane-1,2,3-tricarboxylate. (2S,3R)-3-Hydroxybutane-1,2,3-tricarboxylate <=> (Z)-But-2-ene-1,2,3-tricarboxylate + H2O (R04425, EC 4.2.1.99). Catalysed by aconitate hydratase 2 / 2-methylisocitrate dehydratase: EW15_2267.
- Pyruvate => Acetyl-CoA. Pyruvate + CoA + NAD+ <=> Acetyl-CoA + CO2 + NADH + H+ (R00209, EC 1.2.1.104). Catalysed by pyruvate dehydrogenase E1 component subunit alpha: EW15_1766; pyruvate dehydrogenase E1 component subunit beta: EW15_0969; dihydrolipoyl dehydrogenase: EW15_1775; pyruvate dehydrogenase E2 component (dihydrolipoyllysine-residue acetyltransferase): EW15_0470.
- 2-Oxoglutarate => Succinyl-CoA. 2-Oxoglutarate + CoA + NAD+ <=> Succinyl-CoA + CO2 + NADH + H+ (R08549, EC 1.2.1.105). Catalysed by dihydrolipoyl dehydrogenase: EW15_1775.
- alpha-D-Glucose 6-phosphate <=> beta-D-Fructose 6-phosphate (R02740, EC 5.3.1.9). Catalysed by glucose-6-phosphate isomerase: EW15_1009.
- L-Serine => Ammonia + Pyruvate. L-Serine <=> Pyruvate + Ammonia (R00220, EC 4.3.1.19). Catalysed by threonine dehydratase: EW15_0987.

Modules complete in this genome
- Cysteine biosynthesis, serine => cysteine (M00021)
- Citrate cycle, first carbon oxidation, oxaloacetate => 2-oxoglutarate (M00010)
- Glycolysis, core module involving three-carbon compounds (M00002)
- Pentose phosphate pathway (Pentose phosphate cycle) (M00004)
- PRPP biosynthesis, ribose-5P => PRPP (M00005)
- Pentose phosphate pathway, oxidative phase, glucose-6P => ribulose-5P (M00006)
- Pentose phosphate pathway, non-oxidative phase, fructose-6P => ribose-5P (M00007)
- Glycine cleavage system (M00621)
- Pyruvate oxidation, pyruvate => acetyl-CoA (M00307)
- Reductive pentose phosphate cycle (Calvin cycle) (M00165)
